# Lipoic acid metabolism - Staphylococcus xylosus HKUOPL8
KEGG pathway sxy00785
Organism: Staphylococcus xylosus HKUOPL8 (Prokaryotes > Bacteria > Bacilli > Staphylococcus)
Derived from the reference map by orthology, which does not show that the pathway is active here.
Class: Metabolism > Metabolism of cofactors and vitamins

## Pyruvate oxidation, pyruvate => acetyl-CoA (module M00307, complete in this genome)
Step 1: Pyruvate + Thiamin diphosphate => 2-(alpha-Hydroxyethyl)thiamine diphosphate. Pyruvate + Thiamin diphosphate <=> 2-(alpha-Hydroxyethyl)thiamine diphosphate + CO2 (R00014, EC 1.2.4.1). Catalysed by pyruvate dehydrogenase E1 component subunit alpha: BE24_02790; pyruvate dehydrogenase E1 component subunit beta: BE24_02795.
Step 2: 2-(alpha-Hydroxyethyl)thiamine diphosphate + Enzyme N6-(lipoyl)lysine <=> [Dihydrolipoyllysine-residue acetyltransferase] S-acetyldihydrolipoyllysine + Thiamin diphosphate (R03270, EC 1.2.4.1). Catalysed by pyruvate dehydrogenase E1 component subunit alpha: BE24_02790; pyruvate dehydrogenase E1 component subunit beta: BE24_02795.
Step 3: [Dihydrolipoyllysine-residue acetyltransferase] S-acetyldihydrolipoyllysine => Acetyl-CoA + Enzyme N6-(dihydrolipoyl)lysine. Acetyl-CoA + Enzyme N6-(dihydrolipoyl)lysine <=> CoA + [Dihydrolipoyllysine-residue acetyltransferase] S-acetyldihydrolipoyllysine (R02569, EC 2.3.1.12). Catalysed by pyruvate dehydrogenase E2 component (dihydrolipoyllysine-residue acetyltransferase): BE24_02800.
- Alternative to steps 1-3: Pyruvate => Acetyl-CoA. Pyruvate + CoA + NAD+ <=> Acetyl-CoA + CO2 + NADH + H+ (R00209, EC 1.2.1.104). Catalysed by pyruvate dehydrogenase E1 component subunit alpha: BE24_02790; pyruvate dehydrogenase E1 component subunit beta: BE24_02795; dihydrolipoyl dehydrogenase: BE24_02805, BE24_04920; pyruvate dehydrogenase E2 component (dihydrolipoyllysine-residue acetyltransferase): BE24_02800.
Step 4: Enzyme N6-(dihydrolipoyl)lysine <=> Enzyme N6-(lipoyl)lysine. Enzyme N6-(dihydrolipoyl)lysine + NAD+ <=> Enzyme N6-(lipoyl)lysine + NADH + H+ (R07618, EC 1.8.1.4). Catalysed by dihydrolipoyl dehydrogenase: BE24_02805, BE24_04920.

## Glycine cleavage system (module M00621, complete in this genome)
Step 1: Glycine + Lipoylprotein <=> [Protein]-S8-aminomethyldihydrolipoyllysine + CO2 (R03425, EC 1.4.4.2). Catalysed by glycine cleavage system P protein (glycine dehydrogenase) subunit 1: BE24_05015; glycine cleavage system P protein (glycine dehydrogenase) subunit 2: BE24_05010.
Step 2: [Protein]-S8-aminomethyldihydrolipoyllysine + Tetrahydrofolate <=> Dihydrolipoylprotein + 5,10-Methylenetetrahydrofolate + Ammonia (R04125, EC 2.1.2.10). Catalysed by glycine cleavage system T protein (aminomethyltransferase): BE24_05020.
Step 3: Dihydrolipoylprotein <=> Lipoylprotein. Dihydrolipoylprotein + NAD+ <=> Lipoylprotein + NADH + H+ (R03815, EC 1.8.1.4). Catalysed by dihydrolipoyl dehydrogenase: BE24_02805, BE24_04920.
Step 4: From the substrate of step 2: Glycine + Tetrahydrofolate => Ammonia + 5,10-Methylenetetrahydrofolate. Glycine + Tetrahydrofolate + NAD+ <=> 5,10-Methylenetetrahydrofolate + Ammonia + CO2 + NADH + H+ (R01221, EC 1.4.1.27). Catalysed by glycine cleavage system P protein (glycine dehydrogenase) subunit 1: BE24_05015; glycine cleavage system P protein (glycine dehydrogenase) subunit 2: BE24_05010; dihydrolipoyl dehydrogenase: BE24_02805, BE24_04920; glycine cleavage system T protein (aminomethyltransferase): BE24_05020; glycine cleavage system H protein: BE24_01905.

## Lipoic acid biosynthesis, animals and bacteria, octanoyl-ACP => dihydrolipoyl-H => dihydrolipoyl-E2 (module M00883, complete in this genome)
Step 1: Octanoyl-[acp] => [Glycine cleavage system H]-N6-octanoyl-L-lysine. Octanoyl-[acp] + Glycine cleavage system H <=> [Glycine cleavage system H]-N6-octanoyl-L-lysine + Acyl-carrier protein (R12428, EC 2.3.1.181). Catalysed by lipoyl(octanoyl) transferase: BE24_05000.
Step 2: [Glycine cleavage system H]-N6-octanoyl-L-lysine => Dihydrolipoylprotein. [Glycine cleavage system H]-N6-octanoyl-L-lysine + [Fe-S] cluster scaffold protein carrying a [4Fe-4S]2+ cluster + 2 S-Adenosyl-L-methionine + 2 Reduced [2Fe-2S] ferredoxin + 8 H+ <=> Dihydrolipoylprotein + [Fe-S] cluster scaffold protein + 2 Hydrogen sulfide + 4 Fe2+ + 2 L-Methionine + 2 5'-Deoxyadenosine + 2 Oxidized [2Fe-2S] ferredoxin (R12424, EC 2.8.1.8). Catalysed by lipoyl synthase: BE24_02015.
Step 3: Dihydrolipoylprotein => Enzyme N6-(dihydrolipoyl)lysine. Dihydrolipoylprotein + Lipoyl-carrier protein E2 <=> Glycine cleavage system H + Enzyme N6-(dihydrolipoyl)lysine (R12432, EC 2.3.1.204). Catalysed by lipoyl-[GcvH]:protein N-lipoyltransferase: BE24_00735.

## Further reactions
- [Lipoyl-carrier protein E2]-N6-octanoyl-L-lysine => Enzyme N6-(dihydrolipoyl)lysine. [Lipoyl-carrier protein E2]-N6-octanoyl-L-lysine + [Fe-S] cluster scaffold protein carrying a [4Fe-4S]2+ cluster + 2 S-Adenosyl-L-methionine + 2 Reduced [2Fe-2S] ferredoxin + 8 H+ <=> Enzyme N6-(dihydrolipoyl)lysine + [Fe-S] cluster scaffold protein + 2 Hydrogen sulfide + 4 Fe2+ + 2 L-Methionine + 2 5'-Deoxyadenosine + 2 Oxidized [2Fe-2S] ferredoxin (R12423, EC 2.8.1.8). Catalysed by lipoyl synthase: BE24_02015.
- Links Enzyme N6-(dihydrolipoyl)lysine + 2-Methylpropanoyl-CoA and [Dihydrolipoyllysine-residue (2-methylpropanoyl)transferase] S-(2-methylpropanoyl)dihydrolipoyllysine. 2-Methylpropanoyl-CoA + Enzyme N6-(dihydrolipoyl)lysine <=> CoA + [Dihydrolipoyllysine-residue (2-methylpropanoyl)transferase] S-(2-methylpropanoyl)dihydrolipoyllysine (R02662, EC 2.3.1.168). Catalysed by 2-oxoisovalerate dehydrogenase E2 component (dihydrolipoyl transacylase): BE24_04905.
- Links Enzyme N6-(dihydrolipoyl)lysine + (S)-2-Methylbutanoyl-CoA and [Dihydrolipoyllysine-residue (2-methylpropanoyl)transferase] S-(2-methylbutanoyl)dihydrolipoyllysine. (S)-2-Methylbutanoyl-CoA + Enzyme N6-(dihydrolipoyl)lysine <=> CoA + [Dihydrolipoyllysine-residue (2-methylpropanoyl)transferase] S-(2-methylbutanoyl)dihydrolipoyllysine (R03174, EC 2.3.1.168). Catalysed by 2-oxoisovalerate dehydrogenase E2 component (dihydrolipoyl transacylase): BE24_04905.
- Links Enzyme N6-(dihydrolipoyl)lysine + 3-Methylbutanoyl-CoA and [Dihydrolipoyllysine-residue (2-methylpropanoyl)transferase] S-(3-methylbutanoyl)dihydrolipoyllysine. 3-Methylbutanoyl-CoA + Enzyme N6-(dihydrolipoyl)lysine <=> CoA + [Dihydrolipoyllysine-residue (2-methylpropanoyl)transferase] S-(3-methylbutanoyl)dihydrolipoyllysine (R04097, EC 2.3.1.168). Catalysed by 2-oxoisovalerate dehydrogenase E2 component (dihydrolipoyl transacylase): BE24_04905.
- 2-Oxoglutarate + Thiamin diphosphate => 3-Carboxy-1-hydroxypropyl-ThPP. 2-Oxoglutarate + Thiamin diphosphate <=> 3-Carboxy-1-hydroxypropyl-ThPP + CO2 (R00621, EC 1.2.4.2). Catalysed by 2-oxoglutarate dehydrogenase E1 component: BE24_04470.
- 3-Carboxy-1-hydroxypropyl-ThPP + Enzyme N6-(lipoyl)lysine <=> [Dihydrolipoyllysine-residue succinyltransferase] S-succinyldihydrolipoyllysine + Thiamin diphosphate (R03316, EC 1.2.4.2). Catalysed by 2-oxoglutarate dehydrogenase E1 component: BE24_04470.
- Links Thiamin diphosphate + 3-Methyl-2-oxobutanoic acid and 2-Methyl-1-hydroxypropyl-ThPP. 3-Methyl-2-oxobutanoic acid + Thiamin diphosphate <=> 2-Methyl-1-hydroxypropyl-ThPP + CO2 (R07599, EC 1.2.4.4). Catalysed by 2-oxoisovalerate dehydrogenase E1 component subunit alpha: BE24_04915; 2-oxoisovalerate dehydrogenase E1 component subunit beta: BE24_04910.
- Links 2-Methyl-1-hydroxypropyl-ThPP + Enzyme N6-(lipoyl)lysine and Thiamin diphosphate + [Dihydrolipoyllysine-residue (2-methylpropanoyl)transferase] S-(2-methylpropanoyl)dihydrolipoyllysine. 2-Methyl-1-hydroxypropyl-ThPP + Enzyme N6-(lipoyl)lysine <=> [Dihydrolipoyllysine-residue (2-methylpropanoyl)transferase] S-(2-methylpropanoyl)dihydrolipoyllysine + Thiamin diphosphate (R07600, EC 1.2.4.4). Catalysed by 2-oxoisovalerate dehydrogenase E1 component subunit alpha: BE24_04915; 2-oxoisovalerate dehydrogenase E1 component subunit beta: BE24_04910.
- Links Thiamin diphosphate + 4-Methyl-2-oxopentanoate and 3-Methyl-1-hydroxybutyl-ThPP. 4-Methyl-2-oxopentanoate + Thiamin diphosphate <=> 3-Methyl-1-hydroxybutyl-ThPP + CO2 (R07601, EC 1.2.4.4). Catalysed by 2-oxoisovalerate dehydrogenase E1 component subunit alpha: BE24_04915; 2-oxoisovalerate dehydrogenase E1 component subunit beta: BE24_04910.
- Links 3-Methyl-1-hydroxybutyl-ThPP + Enzyme N6-(lipoyl)lysine and Thiamin diphosphate + [Dihydrolipoyllysine-residue (2-methylpropanoyl)transferase] S-(3-methylbutanoyl)dihydrolipoyllysine. 3-Methyl-1-hydroxybutyl-ThPP + Enzyme N6-(lipoyl)lysine <=> [Dihydrolipoyllysine-residue (2-methylpropanoyl)transferase] S-(3-methylbutanoyl)dihydrolipoyllysine + Thiamin diphosphate (R07602, EC 1.2.4.4). Catalysed by 2-oxoisovalerate dehydrogenase E1 component subunit alpha: BE24_04915; 2-oxoisovalerate dehydrogenase E1 component subunit beta: BE24_04910.
- Links Thiamin diphosphate + (S)-3-Methyl-2-oxopentanoic acid and 2-Methyl-1-hydroxybutyl-ThPP. (S)-3-Methyl-2-oxopentanoic acid + Thiamin diphosphate <=> 2-Methyl-1-hydroxybutyl-ThPP + CO2 (R07603, EC 1.2.4.4). Catalysed by 2-oxoisovalerate dehydrogenase E1 component subunit alpha: BE24_04915; 2-oxoisovalerate dehydrogenase E1 component subunit beta: BE24_04910.
- Links 2-Methyl-1-hydroxybutyl-ThPP + Enzyme N6-(lipoyl)lysine and Thiamin diphosphate + [Dihydrolipoyllysine-residue (2-methylpropanoyl)transferase] S-(2-methylbutanoyl)dihydrolipoyllysine. 2-Methyl-1-hydroxybutyl-ThPP + Enzyme N6-(lipoyl)lysine <=> [Dihydrolipoyllysine-residue (2-methylpropanoyl)transferase] S-(2-methylbutanoyl)dihydrolipoyllysine + Thiamin diphosphate (R07604, EC 1.2.4.4). Catalysed by 2-oxoisovalerate dehydrogenase E1 component subunit alpha: BE24_04915; 2-oxoisovalerate dehydrogenase E1 component subunit beta: BE24_04910.
- [Dihydrolipoyllysine-residue succinyltransferase] S-glutaryldihydrolipoyllysine => Enzyme N6-(dihydrolipoyl)lysine + Glutaryl-CoA. Glutaryl-CoA + Enzyme N6-(dihydrolipoyl)lysine <=> CoA + [Dihydrolipoyllysine-residue succinyltransferase] S-glutaryldihydrolipoyllysine (R02571, EC 2.3.1.61). Catalysed by 2-oxoglutarate dehydrogenase E2 component (dihydrolipoamide succinyltransferase): BE24_04465.
- [Dihydrolipoyllysine-residue succinyltransferase] S-succinyldihydrolipoyllysine => Succinyl-CoA + Enzyme N6-(dihydrolipoyl)lysine. Succinyl-CoA + Enzyme N6-(dihydrolipoyl)lysine <=> CoA + [Dihydrolipoyllysine-residue succinyltransferase] S-succinyldihydrolipoyllysine (R02570, EC 2.3.1.61). Catalysed by 2-oxoglutarate dehydrogenase E2 component (dihydrolipoamide succinyltransferase): BE24_04465.
- (R)-Lipoate => Lipoyl-AMP. ATP + (R)-Lipoate <=> Diphosphate + Lipoyl-AMP (R07770, EC 6.3.1.20). Catalysed by lipoate---protein ligase: BE24_02485, BE24_11115.
- Octanoic acid => [Lipoyl-carrier protein E2]-N6-octanoyl-L-lysine. ATP + Octanoic acid + Lipoyl-carrier protein E2 <=> [Lipoyl-carrier protein E2]-N6-octanoyl-L-lysine + AMP + Diphosphate (R12429, EC 6.3.1.20). Catalysed by lipoate---protein ligase: BE24_02485, BE24_11115.
- (R)-Lipoate => Lipoylprotein. ATP + (R)-Lipoate + Glycine cleavage system H <=> Lipoylprotein + AMP + Diphosphate (R12433, EC 6.3.1.20). Catalysed by lipoate---protein ligase: BE24_02485, BE24_11115.
- Dihydrolipoate => Dihydrolipoyl-AMP. ATP + Dihydrolipoate <=> Dihydrolipoyl-AMP + Diphosphate (R12434). Catalysed by lipoate---protein ligase: BE24_02485, BE24_11115.
- (R)-Lipoate => Enzyme N6-(lipoyl)lysine. ATP + (R)-Lipoate + Lipoyl-carrier protein E2 <=> Enzyme N6-(lipoyl)lysine + AMP + Diphosphate (R12449, EC 6.3.1.20). Catalysed by lipoate---protein ligase: BE24_02485, BE24_11115.

## Modules complete in this genome
- Glycine cleavage system (M00621)
- Pyruvate oxidation, pyruvate => acetyl-CoA (M00307)
- Lipoic acid biosynthesis, animals and bacteria, octanoyl-ACP => dihydrolipoyl-H => dihydrolipoyl-E2 (M00883)
